Cardiolipin Biosynthesis CL(a-13:0/i-16:0/a-15:0/a-17:0) (SMP0046584, PW047490)

Organism: Homo sapiens
Category: Disease

Summary
Cardiolipin (CL) is an important component of the inner mitochondrial membrane where it constitutes about 20% of the total lipid composition. It is essential for the optimal function of numerous enzymes that are involved in mitochondrial energy metabolism. (Wikipedia) Cardiolipin biosynthesis occurs mainly in the mitochondria, but there also exists an alternative synthesis route for CDP-diacylglycerol that takes place in the endoplasmic reticulum. This second route may supplement this pathway. All membrane-localized enzymes are coloured dark green in the image. First, dihydroxyacetone phosphate (or glycerone phosphate) from glycolysis is used by the cytosolic enzyme glycerol-3-phosphate dehydrogenase [NAD(+)] to synthesize sn-glycerol 3-phosphate. Second, the mitochondrial outer membrane enzyme glycerol-3-phosphate acyltransferase esterifies an acyl-group to the sn-1 position of sn-glycerol 3-phosphate to form 1-acyl-sn-glycerol 3-phosphate (lysophosphatidic acid or LPA). Third, the enzyme 1-acyl-sn-glycerol-3-phosphate acyltransferase converts LPA into phosphatidic acid (PA or 1,2-diacyl-sn-glycerol 3-phosphate) by esterifying an acyl-group to the sn-2 position of the glycerol backbone. PA is then transferred to the inner mitochondrial membrane to continue cardiolipin synthesis. Fourth, magnesium-dependent phosphatidate cytidylyltransferase catalyzes the conversion of PA into CDP-diacylglycerol. Fifth, CDP-diacylglycerol--glycerol-3-phosphate 3-phosphatidyltransferase synthesizes phosphatidylglycerophosphate (PGP). Sixth, phosphatidylglycerophosphatase and protein-tyrosine phosphatase dephosphorylates PGP to form phosphatidylglycerol (PG). Last, cardiolipin synthase catalyzes the synthesis of cardiolipin by transferring a phosphatidyl group from a second CDP-diacylglycerol to PG. It requires a divalent metal cation cofactor. Newly synthesized cardiolipins undergo remodeling, a process carried out by the enzyme tafazzin. A mutated tafazzin gene disrupts this post-synthetic remodeling and causes Barth syndrome (BTHS), an X-linked human disease (PMID: 16973164). BTHS patients seem to lack acyl specificity and consequently, many potential cardiolipin species can exist (PMID: 16226238).

Proteins
Phosphatidate cytidylyltransferase 2 (CDS2, O95674); Cardiolipin synthase (CRLS1, Q9UJA2); CDP-diacylglycerol--glycerol-3-phosphate 3-phosphatidyltransferase, mitochondrial (PGS1, Q32NB8); Glycerol-3-phosphate acyltransferase 1, mitochondrial (GPAM, Q9HCL2); Glycerol-3-phosphate dehydrogenase [NAD(+)], cytoplasmic (GPD1, P21695); Phosphatidylglycerophosphatase and protein-tyrosine phosphatase 1 (PTPMT1, Q8WUK0); 1-acyl-sn-glycerol-3-phosphate acyltransferase epsilon (AGPAT5, Q9NUQ2)

Metabolites
Anteisotridecanoyl-CoA; CDP-DG(a-13:0/i-16:0); CDP-DG(a-15:0/a-17:0); CL(a-13:0/i-16:0/a-15:0/a-17:0); Coenzyme A; Cytidine monophosphate; Cytidine triphosphate; Dihydroxyacetone phosphate; Glycerol 3-phosphate; Hydrogen Ion; Isohexadecanoyl-CoA; LPA(a-13:0/0:0); NAD; NADH; PA(a-13:0/i-16:0); PG(a-13:0/i-16:0); PGP(a-13:0/i-16:0); Phosphate; Pyrophosphate; Water

Reactions
1. NADH + Dihydroxyacetone phosphate + Hydrogen Ion => NAD + Glycerol 3-phosphate; catalysed by Glycerol-3-phosphate dehydrogenase [NAD(+)], cytoplasmic (GPD1)
2. Anteisotridecanoyl-CoA + Glycerol 3-phosphate => Coenzyme A + LPA(a-13:0/0:0); catalysed by Glycerol-3-phosphate acyltransferase 1, mitochondrial (GPAM)
3. Isohexadecanoyl-CoA + LPA(a-13:0/0:0) => Coenzyme A + PA(a-13:0/i-16:0); catalysed by 1-acyl-sn-glycerol-3-phosphate acyltransferase epsilon (AGPAT5)
4. Cytidine triphosphate + PA(a-13:0/i-16:0) => CDP-DG(a-13:0/i-16:0) + Pyrophosphate; catalysed by Phosphatidate cytidylyltransferase 2 (CDS2); EC 2.7.7.41
5. CDP-DG(a-13:0/i-16:0) + Glycerol 3-phosphate => Cytidine monophosphate + PGP(a-13:0/i-16:0); catalysed by CDP-diacylglycerol--glycerol-3-phosphate 3-phosphatidyltransferase, mitochondrial (PGS1); EC 2.7.8.5
6. Water + PGP(a-13:0/i-16:0) => Phosphate + PG(a-13:0/i-16:0); catalysed by Phosphatidylglycerophosphatase and protein-tyrosine phosphatase 1 (PTPMT1)
7. CDP-DG(a-15:0/a-17:0) + PG(a-13:0/i-16:0) => Cytidine monophosphate + CL(a-13:0/i-16:0/a-15:0/a-17:0); catalysed by Cardiolipin synthase (CRLS1)

Linked pathways
Glycolysis via Dihydroxyacetone phosphate

References
PMID 16678169, PMID 21173190, PMID 22409430, PMID 18238778, PMID 16460752, PMID 24549054, PMID 7772607, PMID 14702039, PMID 17974005